One subsystem of Path2Models BMID000000142235, a genome-scale metabolic model of Escherichia coli (strain B / BL21-DE3): 33 reactions and 41 genes.
The model assigns no subsystems; reactions are grouped by the KEGG pathway of their KEGG reaction, so a group may be only a fragment of its pathway. Arrows are two-way because the pipeline did not curate directions.

1. L-serine hydro-lyase [adding 1-C-(indol-3-yl)glycerol 3-phosphate; L-tryptophan and glyceraldehyde-3-phosphate-forming], EC 4.2.1.20
   H2O + D-glyceraldehyde 3-phosphate + L-tryptophan zwitterion <=> L-serine + (1S,2R)-1-C-(indol-3-yl)glycerol 3-phosphate(2-)  (intracellular)
   Genes: B21_01244 or B21_01245 or MetaCyc_GIYE_1268_MONOMER or MetaCyc_GIYE_1269_MONOMER
   KEGG R02722

2. (1S,2R)-1-C-(indol-3-yl)glycerol 3-phosphate D-glyceraldehyde-3-phosphate-lyase, EC 4.1.2.8, 4.2.1.20
   indole + D-glyceraldehyde 3-phosphate <=> (1S,2R)-1-C-(indol-3-yl)glycerol 3-phosphate(2-)  (intracellular)
   Genes: B21_01244 or MetaCyc_GIYE_1268_MONOMER
   KEGG R02340

3. 1-(2-Carboxyphenylamino)-1-deoxy-D-ribulose-5-phosphate carboxy-lyase(cyclizing), EC 4.1.1.48
   H(+) + 1-(2-carboxylatophenylamino)-1-deoxy-D-ribulose 5-phosphate(3-) <=> CO(2) + H2O + (1S,2R)-1-C-(indol-3-yl)glycerol 3-phosphate(2-)  (intracellular)
   Genes: B21_01246 or MetaCyc_GIYE_1270_MONOMER
   KEGG R03508

4. prephenate hydro-lyase (decarboxylating; phenylpyruvate-forming), EC 1.3.1.12, 4.2.1.51, 4.2.1.91
   H(+) + prephenate <=> CO(2) + H2O + keto-phenylpyruvate  (intracellular)
   Genes: B21_02452 or MetaCyc_GIYE_2499_MONOMER
   KEGG R01373

5. L-arogenate hydro-lyase (decarboxylating; L-phenylalanine-forming), EC 4.2.1.51, 4.2.1.91
   H(+) + L-arogenate(1-) <=> CO(2) + H2O + L-phenylalanine  (intracellular)
   Genes: B21_02452
   KEGG R00691

6. Prephenate:NAD+ oxidoreductase(decarboxylating), EC 1.3.1.12, 1.3.1.43, 1.3.1.52
   prephenate + NAD(+) <=> NADH(2-) + CO(2) + 3-(4-hydroxyphenyl)pyruvate  (intracellular)
   Genes: B21_02453
   KEGG R01728

7. L-tyrosine:2-oxoglutarate aminotransferase, EC 2.6.1.1, 2.6.1.5, 2.6.1.57, 2.6.1.9
   2-oxoglutarate + L-tyrosine zwitterion <=> 3-(4-hydroxyphenyl)pyruvate + L-glutamate  (intracellular)
   Genes: B21_01909 or B21_03886 or MetaCyc_GIYE_3974_MONOMER
   KEGG R00734

8. Prephenate:NADP+ oxidoreductase(decarboxylating), EC 1.3.1.13, 1.3.1.43
   CO(2) + 3-(4-hydroxyphenyl)pyruvate + NADPH <=> NADP(+) + prephenate  (intracellular)
   Genes: B21_02453
   KEGG R01730

9. Shikimate:NADP+ 3-oxidoreductase, EC 1.1.1.25, 1.1.1.282
   H(+) + NADPH + 3-Dehydroshikimate <=> NADP(+) + shikimate  (intracellular)
   Genes: B21_01650 or B21_03083 or MetaCyc_GIYE_3152_MONOMER or MetaCyc_GIYE_1677_MONOMER
   KEGG R02413

10. L-quinate:NADP+ 3-oxidoreductase, EC 1.1.1.282
   H(+) + (-)-3-dehydroquinate + NADPH <=> (-)-quinate + NADP(+)  (intracellular)
   Genes: B21_01650 or MetaCyc_GIYE_1677_MONOMER
   KEGG R06846

11. L-quinate:NAD+ 3-oxidoreductase, EC 1.1.1.24, 1.1.1.282
   H(+) + NADH(2-) + (-)-3-dehydroquinate <=> (-)-quinate + NAD(+)  (intracellular)
   Genes: B21_01650
   KEGG R01872

12. shikimate:NAD+ 3-oxidoreductase, EC 1.1.1.-, 1.1.1.25, 1.1.1.282
   H(+) + NADH(2-) + 3-Dehydroshikimate <=> shikimate + NAD(+)  (intracellular)
   Genes: B21_01650 or B21_03083
   KEGG R06847

13. L-phenylalanine:NAD+ oxidoreductase (deaminating), EC 1.4.1.20, 1.4.1.9
   H2O + NAD(+) + L-phenylalanine <=> H(+) + NADH(2-) + NH4(+) + keto-phenylpyruvate  (intracellular)
   Genes: B21_01909 or B21_03886
   KEGG R00688

14. chorismate pyruvate-lyase (amino-accepting; anthranilate-forming), EC 4.1.3.27
   H(+) + anthranilate + H2O + pyruvate <=> NH4(+) + chorismate(2-)  (intracellular)
   Genes: B21_01247 or B21_01248
   KEGG R00985

15. 5-O-(1-Carboxyvinyl)-3-phosphoshikimate phosphate-lyase (chorismate-forming), EC 4.2.3.5
   chorismate(2-) + phosphate <=> 5-O-(1-carboxylatovinyl)-3-phosphonatoshikimate  (intracellular)
   Genes: B21_02214 or MetaCyc_GIYE_2252_MONOMER
   KEGG R01714

16. Phosphoenolpyruvate:3-phosphoshikimate 5-O-(1-carboxyvinyl)-transferase, EC 2.5.1.19
   3-phosphoshikimate + phosphoenolpyruvate <=> 5-O-(1-carboxylatovinyl)-3-phosphonatoshikimate + phosphate  (intracellular)
   Genes: B21_00919 or MetaCyc_GIYE_943_MONOMER
   KEGG R03460

17. Chorismate pyruvate-lyase (amino-accepting), EC 4.1.3.27
   H(+) + anthranilate + pyruvate + L-glutamate <=> chorismate(2-) + L-glutamine zwitterion  (intracellular)
   Genes: B21_01247 or B21_01248 or MetaCyc_GIYE_3959_MONOMER or MetaCyc_GIYE_1271_MONOMER or MetaCyc_GIYE_1272_MONOMER
   KEGG R00986

18. Chorismate pyruvatemutase, EC 5.4.99.5
   chorismate(2-) <=> prephenate  (intracellular)
   Genes: B21_02452 or B21_02453 or MetaCyc_GIYE_2499_MONOMER or MetaCyc_GIYE_2500_MONOMER
   KEGG R01715

19. L-arogenate:2-oxoglutarate aminotransferase, EC 2.6.1.57, 2.6.1.78
   oxaloacetate + L-arogenate(1-) <=> L-aspartate(1-) + prephenate  (intracellular)
   Genes: B21_03886
   KEGG R01731

20. L-arogenate:2-oxoglutarate aminotransferase, EC 2.6.1.79
   2-oxoglutarate + L-arogenate(1-) <=> prephenate + L-glutamate  (intracellular)
   Genes: B21_03886
   KEGG R07276

21. L-Phenylalanine:2-oxoglutarate aminotransferase, EC 2.6.1.1, 2.6.1.24, 2.6.1.42, 2.6.1.5, 2.6.1.57, 2.6.1.58, 2.6.1.60, 2.6.1.7, 2.6.1.9
   2-oxoglutarate + L-phenylalanine <=> keto-phenylpyruvate + L-glutamate  (intracellular)
   Genes: B21_03886 or B21_01909 or MetaCyc_GIYE_963_MONOMER or MetaCyc_GIYE_3974_MONOMER
   KEGG R00694

22. L-Phenylalanine:oxygen oxidoreductase (deaminating), EC 1.4.3.2
   H2O + dioxygen + L-phenylalanine <=> NH4(+) + keto-phenylpyruvate + hydrogen peroxide  (intracellular)
   Genes: B21_01909 or B21_03886
   KEGG R00689

23. L-Tyrosine:oxygen oxidoreductase (deaminating), EC 1.4.3.2
   H(+) + H2O + dioxygen + L-tyrosine zwitterion <=> H(+) + NH4(+) + 3-(4-hydroxyphenyl)pyruvate + hydrogen peroxide  (intracellular)
   Genes: B21_01909 or B21_03886
   KEGG R00729

24. L-tyrosine:pyruvate aminotransferase, EC 2.6.1.58
   pyruvate + L-tyrosine zwitterion <=> 3-(4-hydroxyphenyl)pyruvate + L-alanine zwitterion  (intracellular)
   Genes: B21_01909 or B21_03886
   KEGG R09254

25. L-phenylalanine:pyruvate aminotransferase, EC 2.6.1.58
   pyruvate + L-phenylalanine <=> keto-phenylpyruvate + L-alanine zwitterion  (intracellular)
   Genes: B21_01909 or B21_03886
   KEGG R00692

26. ATP:shikimate 3-phosphotransferase, EC 2.7.1.71
   H(+) + 3-phosphoshikimate + ADP <=> ATP + shikimate  (intracellular)
   Genes: B21_00339 or B21_03194 or MetaCyc_GIYE_343_MONOMER or MetaCyc_GIYE_3262_MONOMER
   KEGG R02412

27. Shikimate:pyrroloquinoline-quinone 3-oxidoreductase, EC 1.1.5.8, 1.1.99.25
   3-Dehydroshikimate + pyrroloquinoline quinol(3-) <=> pyrroloquinoline quinone + shikimate  (intracellular)
   Genes: B21_01650 or B21_03083
   KEGG R02415

28. L-serine hydro-lyase (adding indole; L-tryptophan-forming), EC 4.2.1.122, 4.2.1.20
   H2O + L-tryptophan zwitterion <=> indole + L-serine  (intracellular)
   Genes: B21_01245 or B21_01244 or MetaCyc_GIYE_1269_MONOMER
   KEGG R00674

29. Phosphoenolpyruvate:D-erythrose-4-phosphate C-(1-carboxyvinyl)transferase (phosphate hydrolysing, 2-carboxy-2-oxoethyl-forming), EC 2.5.1.54, 4.1.2.15
   H2O + D-erythrose 4-phosphate(2-) + phosphoenolpyruvate <=> 7-phospho-2-dehydro-3-deoxy-D-arabino-heptonate + phosphate  (intracellular)
   Genes: B21_00696 or B21_01662 or B21_02454 or MetaCyc_GIYE_714_MONOMER or MetaCyc_GIYE_1689_MONOMER or MetaCyc_GIYE_2501_MONOMER
   KEGG R01826

30. 2-Dehydro-3-deoxy-D-arabino-heptonate 7-phosphate phosphate-lyase (cyclyzing), EC 4.2.3.4, 4.6.1.3
   (-)-3-dehydroquinate + phosphate <=> 7-phospho-2-dehydro-3-deoxy-D-arabino-heptonate  (intracellular)
   Genes: B21_03193 or MetaCyc_GIYE_3261_MONOMER
   KEGG R03083

31. N-(5-Phospho-D-ribosyl)anthranilate:pyrophosphate phosphoribosyl-transferase, EC 2.4.2.18
   anthranilate + 5-phosphoribosyl diphosphate <=> diphosphate(3-) + N-(5-phosphonato-beta-D-ribosyl)anthranilate  (intracellular)
   Genes: B21_01247 or MetaCyc_GIYE_1271_MONOMER
   KEGG R01073

32. N-(5-Phospho-beta-D-ribosyl)anthranilate ketol-isomerase, EC 5.3.1.24
   N-(5-phosphonato-beta-D-ribosyl)anthranilate <=> 1-(2-carboxylatophenylamino)-1-deoxy-D-ribulose 5-phosphate(3-)  (intracellular)
   Genes: B21_01246 or MetaCyc_GIYE_1270_MONOMER
   KEGG R03509

33. 3-Dehydroquinate hydro-lyase, EC 4.2.1.10
   H2O + 3-Dehydroshikimate <=> (-)-3-dehydroquinate  (intracellular)
   Genes: B21_01651 or MetaCyc_GIYE_1678_MONOMER
   KEGG R03084

Subsystem: Phenylalanine, tyrosine and tryptophan biosynthesis